Biotin metabolism - Treponema pallidum subsp. pertenue SamoaD
KEGG pathway tpm00780
Organism: Treponema pallidum subsp. pertenue SamoaD (Prokaryotes > Bacteria > Spirochaetota > Treponema)
Derived from the reference map by orthology, which does not show that the pathway is active here.
Class: Metabolism > Metabolism of cofactors and vitamins

## Reactions
Biotin => Biotinyl-5'-AMP. ATP + Biotin <=> Diphosphate + Biotinyl-5'-AMP (R01074, EC 6.3.4.15). Catalysed by BirA family transcriptional regulator, biotin operon repressor / biotin---[acetyl-CoA-carboxylase] ligase: birA (TPESAMD_0357).
Biotinyl-5'-AMP => Holo-[carboxylase]. Biotinyl-5'-AMP + Apo-[carboxylase] <=> AMP + Holo-[carboxylase] (R05145, EC 6.3.4.15). Catalysed by BirA family transcriptional regulator, biotin operon repressor / biotin---[acetyl-CoA-carboxylase] ligase: birA.
